A KEGG organism pathway
Organism: Haemophilus influenzae 86-028NP (nontypeable) (Prokaryotes > Bacteria > other Gammaproteobacteria > Haemophilus)
The steps and any description are KEGG's general ones. This genome's genes are matched to them by orthology.

[Reaction sequence 1]
1. Nitrate => Nitrite. Nitrite + Acceptor + H2O <=> Nitrate + Reduced acceptor (R00798, EC 1.7.99.-). Catalysed by nitrate reductase (cytochrome): napA (NTHI0463); nitrate reductase (cytochrome), electron transfer subunit: napB (NTHI0466). Alternatively: 2 Ferrocytochrome + Nitrate <=> 2 Ferricytochrome + Nitrite + H2O (R03071, EC 1.9.6.1). Catalysed by nitrate reductase (cytochrome): napA.
2. Nitrite => Ammonia. Ammonia + 2 H2O + 6 Ferricytochrome c <=> Nitrite + 6 Ferrocytochrome c + 6 H+ (R05712, EC 1.7.2.2). Catalysed by nitrite reductase (cytochrome c-552): nrfA (NTHI1230).

[Further reactions]
Carbamoyl phosphate => Carbamate. ATP + Carbamate <=> ADP + Carbamoyl phosphate (R01395, EC 2.7.2.2). Catalysed by carbamate kinase: arcC (NTHI0734).
Ammonia => L-Glutamine. ATP + L-Glutamate + Ammonia <=> ADP + Orthophosphate + L-Glutamine (R00253, EC 6.3.1.2). Catalysed by glutamine synthetase: glnA (NTHI1036).
L-Glutamate <=> Ammonia. L-Glutamate + NADP+ + H2O <=> 2-Oxoglutarate + Ammonia + NADPH + H+ (R00248, EC 1.4.1.4). Catalysed by glutamate dehydrogenase (NADP+): gdhA (NTHI0283).
CO2 => HCO3-. HCO3- + H+ <=> CO2 + H2O (R10092, EC 4.2.1.1). Catalysed by carbonic anhydrase: NTHI1614.

This pathway is Nitrogen metabolism - Haemophilus influenzae 86-028NP (nontypeable).
KEGG pathway hit00910
Class: Metabolism > Energy metabolism
